# Fatty acid biosynthesis - Salmonella enterica subsp. enterica serovar Choleraesuis
KEGG pathway sec00061
Organism: Salmonella enterica subsp. enterica serovar Choleraesuis (Prokaryotes > Bacteria > Enterobacteria > Salmonella)
The steps and any description are KEGG's general ones. This genome's genes are matched to them by orthology.
Class: Metabolism > Lipid metabolism

## Fatty acid biosynthesis, elongation (module M00083, complete in this genome)
1) Acetyl-[acyl-carrier protein] + Malonyl-[acyl-carrier protein] => Acetoacetyl-[acp]. Acetyl-[acyl-carrier protein] + Malonyl-[acyl-carrier protein] <=> Acetoacetyl-[acp] + CO2 + Acyl-carrier protein (R04355, EC 2.3.1.179, 2.3.1.41). Catalysed by 3-oxoacyl-[acyl-carrier-protein] synthase I: fabB (SCH_2380); 3-oxoacyl-[acyl-carrier-protein] synthase II: fabF (SCH_1145).
2) Acetoacetyl-[acp] <=> (3R)-3-Hydroxybutanoyl-[acyl-carrier protein]. (3R)-3-Hydroxybutanoyl-[acyl-carrier protein] + NADP+ <=> Acetoacetyl-[acp] + NADPH + H+ (R04533, EC 1.1.1.100). Catalysed by 3-oxoacyl-[acyl-carrier protein] reductase: fabG (SCH_1143).
3) (3R)-3-Hydroxybutanoyl-[acyl-carrier protein] <=> But-2-enoyl-[acyl-carrier protein]. (3R)-3-Hydroxybutanoyl-[acyl-carrier protein] <=> But-2-enoyl-[acyl-carrier protein] + H2O (R04428, EC 4.2.1.59). Catalysed by 3-hydroxyacyl-[acyl-carrier protein] dehydratase / trans-2-decenoyl-[acyl-carrier protein] isomerase: fabA (SCH_1019); 3-hydroxyacyl-[acyl-carrier-protein] dehydratase: fabZ (SCH_0227).
4) But-2-enoyl-[acyl-carrier protein] <=> Butyryl-[acp]. Butyryl-[acp] + NAD+ <=> But-2-enoyl-[acyl-carrier protein] + NADH + H+ (R04429, EC 1.3.1.9). Catalysed by enoyl-[acyl-carrier protein] reductase I: fabI (SCH_1694). Alternatively: Butyryl-[acp] + NADP+ <=> But-2-enoyl-[acyl-carrier protein] + NADPH + H+ (R04430, EC 1.3.1.10). Catalysed by enoyl-[acyl-carrier protein] reductase I: fabI.
5) Butyryl-[acp] + Malonyl-[acyl-carrier protein] => 3-Oxohexanoyl-[acp]. Butyryl-[acp] + Malonyl-[acyl-carrier protein] <=> 3-Oxohexanoyl-[acp] + CO2 + Acyl-carrier protein (R04952, EC 2.3.1.179, 2.3.1.41). Catalysed by 3-oxoacyl-[acyl-carrier-protein] synthase I: fabB; 3-oxoacyl-[acyl-carrier-protein] synthase II: fabF.
6) 3-Oxohexanoyl-[acp] <=> (3R)-3-Hydroxyhexanoyl-[acyl-carrier protein]. (3R)-3-Hydroxyhexanoyl-[acyl-carrier protein] + NADP+ <=> 3-Oxohexanoyl-[acp] + NADPH + H+ (R04953, EC 1.1.1.100). Catalysed by 3-oxoacyl-[acyl-carrier protein] reductase: fabG.
7) (3R)-3-Hydroxyhexanoyl-[acyl-carrier protein] <=> trans-Hex-2-enoyl-[acp]. (3R)-3-Hydroxyhexanoyl-[acyl-carrier protein] <=> trans-Hex-2-enoyl-[acp] + H2O (R04954, EC 4.2.1.59). Catalysed by 3-hydroxyacyl-[acyl-carrier protein] dehydratase / trans-2-decenoyl-[acyl-carrier protein] isomerase: fabA; 3-hydroxyacyl-[acyl-carrier-protein] dehydratase: fabZ.
8) trans-Hex-2-enoyl-[acp] <=> Hexanoyl-[acp]. Hexanoyl-[acp] + NAD+ <=> trans-Hex-2-enoyl-[acp] + NADH + H+ (R04955, EC 1.3.1.9). Catalysed by enoyl-[acyl-carrier protein] reductase I: fabI. Alternatively: Hexanoyl-[acp] + NADP+ <=> trans-Hex-2-enoyl-[acp] + NADPH + H+ (R04956, EC 1.3.1.10). Catalysed by enoyl-[acyl-carrier protein] reductase I: fabI.
9) Hexanoyl-[acp] + Malonyl-[acyl-carrier protein] => 3-Oxooctanoyl-[acp]. Hexanoyl-[acp] + Malonyl-[acyl-carrier protein] <=> 3-Oxooctanoyl-[acp] + CO2 + Acyl-carrier protein (R04957, EC 2.3.1.179, 2.3.1.41). Catalysed by 3-oxoacyl-[acyl-carrier-protein] synthase I: fabB; 3-oxoacyl-[acyl-carrier-protein] synthase II: fabF.
10) 3-Oxooctanoyl-[acp] <=> (3R)-3-Hydroxyoctanoyl-[acyl-carrier protein]. (3R)-3-Hydroxyoctanoyl-[acyl-carrier protein] + NADP+ <=> 3-Oxooctanoyl-[acp] + NADPH + H+ (R04536, EC 1.1.1.100). Catalysed by 3-oxoacyl-[acyl-carrier protein] reductase: fabG.
11) (3R)-3-Hydroxyoctanoyl-[acyl-carrier protein] <=> trans-Oct-2-enoyl-[acp]. (3R)-3-Hydroxyoctanoyl-[acyl-carrier protein] <=> trans-Oct-2-enoyl-[acp] + H2O (R04537, EC 4.2.1.59). Catalysed by 3-hydroxyacyl-[acyl-carrier protein] dehydratase / trans-2-decenoyl-[acyl-carrier protein] isomerase: fabA; 3-hydroxyacyl-[acyl-carrier-protein] dehydratase: fabZ.
12) trans-Oct-2-enoyl-[acp] <=> Octanoyl-[acp]. Octanoyl-[acp] + NAD+ <=> trans-Oct-2-enoyl-[acp] + NADH + H+ (R04958, EC 1.3.1.9). Catalysed by enoyl-[acyl-carrier protein] reductase I: fabI. Alternatively: Octanoyl-[acp] + NADP+ <=> trans-Oct-2-enoyl-[acp] + NADPH + H+ (R04959, EC 1.3.1.10). Catalysed by enoyl-[acyl-carrier protein] reductase I: fabI.
13) Octanoyl-[acp] + Malonyl-[acyl-carrier protein] => 3-Oxodecanoyl-[acp]. Octanoyl-[acp] + Malonyl-[acyl-carrier protein] <=> 3-Oxodecanoyl-[acp] + CO2 + Acyl-carrier protein (R04960, EC 2.3.1.179, 2.3.1.41). Catalysed by 3-oxoacyl-[acyl-carrier-protein] synthase I: fabB; 3-oxoacyl-[acyl-carrier-protein] synthase II: fabF.
14) 3-Oxodecanoyl-[acp] <=> (3R)-3-Hydroxydecanoyl-[acyl-carrier protein]. (3R)-3-Hydroxydecanoyl-[acyl-carrier protein] + NADP+ <=> 3-Oxodecanoyl-[acp] + NADPH (R04534, EC 1.1.1.100). Catalysed by 3-oxoacyl-[acyl-carrier protein] reductase: fabG.
15) (3R)-3-Hydroxydecanoyl-[acyl-carrier protein] <=> trans-Dec-2-enoyl-[acp]. (3R)-3-Hydroxydecanoyl-[acyl-carrier protein] <=> trans-Dec-2-enoyl-[acp] + H2O (R04535, EC 4.2.1.59). Catalysed by 3-hydroxyacyl-[acyl-carrier protein] dehydratase / trans-2-decenoyl-[acyl-carrier protein] isomerase: fabA; 3-hydroxyacyl-[acyl-carrier-protein] dehydratase: fabZ.
16) trans-Dec-2-enoyl-[acp] <=> Decanoyl-[acp]. Decanoyl-[acp] + NAD+ <=> trans-Dec-2-enoyl-[acp] + NADH + H+ (R04961, EC 1.3.1.9). Catalysed by enoyl-[acyl-carrier protein] reductase I: fabI. Alternatively: Decanoyl-[acp] + NADP+ <=> trans-Dec-2-enoyl-[acp] + NADPH + H+ (R04962, EC 1.3.1.10). Catalysed by enoyl-[acyl-carrier protein] reductase I: fabI.
17) Decanoyl-[acp] + Malonyl-[acyl-carrier protein] => 3-Oxododecanoyl-[acp]. Decanoyl-[acp] + Malonyl-[acyl-carrier protein] <=> 3-Oxododecanoyl-[acp] + CO2 + Acyl-carrier protein (R04963, EC 2.3.1.179, 2.3.1.41). Catalysed by 3-oxoacyl-[acyl-carrier-protein] synthase I: fabB; 3-oxoacyl-[acyl-carrier-protein] synthase II: fabF.
18) 3-Oxododecanoyl-[acp] <=> (3R)-3-Hydroxydodecanoyl-[acyl-carrier protein]. (3R)-3-Hydroxydodecanoyl-[acyl-carrier protein] + NADP+ <=> 3-Oxododecanoyl-[acp] + NADPH + H+ (R04964, EC 1.1.1.100). Catalysed by 3-oxoacyl-[acyl-carrier protein] reductase: fabG.
19) (3R)-3-Hydroxydodecanoyl-[acyl-carrier protein] <=> trans-Dodec-2-enoyl-[acp]. (3R)-3-Hydroxydodecanoyl-[acyl-carrier protein] <=> trans-Dodec-2-enoyl-[acp] + H2O (R04965, EC 4.2.1.59). Catalysed by 3-hydroxyacyl-[acyl-carrier protein] dehydratase / trans-2-decenoyl-[acyl-carrier protein] isomerase: fabA; 3-hydroxyacyl-[acyl-carrier-protein] dehydratase: fabZ.
20) trans-Dodec-2-enoyl-[acp] <=> Dodecanoyl-[acyl-carrier protein]. Dodecanoyl-[acyl-carrier protein] + NAD+ <=> trans-Dodec-2-enoyl-[acp] + NADH + H+ (R04724, EC 1.3.1.9). Catalysed by enoyl-[acyl-carrier protein] reductase I: fabI. Alternatively: Dodecanoyl-[acyl-carrier protein] + NADP+ <=> trans-Dodec-2-enoyl-[acp] + NADPH + H+ (R04725, EC 1.3.1.10). Catalysed by enoyl-[acyl-carrier protein] reductase I: fabI.
21) Dodecanoyl-[acyl-carrier protein] + Malonyl-[acyl-carrier protein] => 3-Oxotetradecanoyl-[acp]. Dodecanoyl-[acyl-carrier protein] + Malonyl-[acyl-carrier protein] <=> 3-Oxotetradecanoyl-[acp] + CO2 + Acyl-carrier protein (R04726, EC 2.3.1.179, 2.3.1.41). Catalysed by 3-oxoacyl-[acyl-carrier-protein] synthase I: fabB; 3-oxoacyl-[acyl-carrier-protein] synthase II: fabF.
22) 3-Oxotetradecanoyl-[acp] <=> (3R)-3-Hydroxytetradecanoyl-[acyl-carrier protein]. (3R)-3-Hydroxytetradecanoyl-[acyl-carrier protein] + NADP+ <=> 3-Oxotetradecanoyl-[acp] + NADPH + H+ (R04566, EC 1.1.1.100). Catalysed by 3-oxoacyl-[acyl-carrier protein] reductase: fabG.
23) (3R)-3-Hydroxytetradecanoyl-[acyl-carrier protein] <=> trans-Tetradec-2-enoyl-[acp]. (3R)-3-Hydroxytetradecanoyl-[acyl-carrier protein] <=> trans-Tetradec-2-enoyl-[acp] + H2O (R04568, EC 4.2.1.59). Catalysed by 3-hydroxyacyl-[acyl-carrier protein] dehydratase / trans-2-decenoyl-[acyl-carrier protein] isomerase: fabA; 3-hydroxyacyl-[acyl-carrier-protein] dehydratase: fabZ.
24) trans-Tetradec-2-enoyl-[acp] <=> Tetradecanoyl-[acp]. Tetradecanoyl-[acp] + NAD+ <=> trans-Tetradec-2-enoyl-[acp] + NADH + H+ (R04966, EC 1.3.1.9). Catalysed by enoyl-[acyl-carrier protein] reductase I: fabI. Alternatively: Tetradecanoyl-[acp] + NADP+ <=> trans-Tetradec-2-enoyl-[acp] + NADPH + H+ (R04967, EC 1.3.1.10). Catalysed by enoyl-[acyl-carrier protein] reductase I: fabI.
25) Tetradecanoyl-[acp] + Malonyl-[acyl-carrier protein] => 3-Oxohexadecanoyl-[acp]. Tetradecanoyl-[acp] + Malonyl-[acyl-carrier protein] <=> 3-Oxohexadecanoyl-[acp] + CO2 + Acyl-carrier protein (R04968, EC 2.3.1.179, 2.3.1.41). Catalysed by 3-oxoacyl-[acyl-carrier-protein] synthase I: fabB; 3-oxoacyl-[acyl-carrier-protein] synthase II: fabF.
26) 3-Oxohexadecanoyl-[acp] <=> (3R)-3-Hydroxypalmitoyl-[acyl-carrier protein]. (3R)-3-Hydroxypalmitoyl-[acyl-carrier protein] + NADP+ <=> 3-Oxohexadecanoyl-[acp] + NADPH + H+ (R04543, EC 1.1.1.100). Catalysed by 3-oxoacyl-[acyl-carrier protein] reductase: fabG.
27) (3R)-3-Hydroxypalmitoyl-[acyl-carrier protein] <=> trans-Hexadec-2-enoyl-[acp]. (3R)-3-Hydroxypalmitoyl-[acyl-carrier protein] <=> trans-Hexadec-2-enoyl-[acp] + H2O (R04544, EC 4.2.1.59). Catalysed by 3-hydroxyacyl-[acyl-carrier protein] dehydratase / trans-2-decenoyl-[acyl-carrier protein] isomerase: fabA; 3-hydroxyacyl-[acyl-carrier-protein] dehydratase: fabZ.
28) trans-Hexadec-2-enoyl-[acp] <=> Hexadecanoyl-[acp]. Hexadecanoyl-[acp] + NAD+ <=> trans-Hexadec-2-enoyl-[acp] + NADH + H+ (R04969, EC 1.3.1.9). Catalysed by enoyl-[acyl-carrier protein] reductase I: fabI. Alternatively: Hexadecanoyl-[acp] + NADP+ <=> trans-Hexadec-2-enoyl-[acp] + NADPH + H+ (R04970, EC 1.3.1.10). Catalysed by enoyl-[acyl-carrier protein] reductase I: fabI.

## Fatty acid biosynthesis, initiation (module M00082, complete in this genome)
1) Acetyl-CoA <=> Malonyl-CoA. ATP + Acetyl-CoA + HCO3- <=> ADP + Orthophosphate + Malonyl-CoA (R00742, EC 6.4.1.2). Catalysed by acetyl-CoA carboxylase, biotin carboxylase subunit: accC (SCH_3318); acetyl-CoA carboxylase carboxyl transferase subunit alpha: accA (SCH_0232); acetyl-CoA carboxylase carboxyl transferase subunit beta: accD (SCH_2368); acetyl-CoA carboxylase biotin carboxyl carrier protein: accB (SCH_3317).
2) Malonyl-CoA => Malonyl-[acyl-carrier protein]. Malonyl-CoA + Acyl-carrier protein <=> CoA + Malonyl-[acyl-carrier protein] (R01626, EC 2.3.1.39). Catalysed by [acyl-carrier-protein] S-malonyltransferase: fabD (SCH_1142).
3) From the substrate of step 1: Acetyl-CoA => Acetyl-[acyl-carrier protein]. Reaction R01624. No gene is listed for this step.
4) Acetyl-[acyl-carrier protein] + Malonyl-[acyl-carrier protein] => Acetoacetyl-[acp]. Reaction R04355 (fabB, fabF), as in step 1 of module M00083.
- Alternative to steps 3-4: Acetyl-CoA + Malonyl-[acyl-carrier protein] => Acetoacetyl-[acp]. Acetyl-CoA + Malonyl-[acyl-carrier protein] <=> Acetoacetyl-[acp] + CoA + CO2 (R10707, EC 2.3.1.180). Catalysed by 3-oxoacyl-[acyl-carrier-protein] synthase III: fabH (SCH_1141).

## Further reactions
- Hexadecanoic acid => Palmitoyl-CoA. ATP + Hexadecanoic acid + CoA <=> AMP + Palmitoyl-CoA + Diphosphate (R01280, EC 6.2.1.3). Catalysed by long-chain-fatty-acid---CoA ligase: fadD (SCH_1811).
- Acyl-[acyl-carrier protein] + Malonyl-[acyl-carrier protein] => 3-Oxoacyl-[acyl-carrier protein]. Acyl-[acyl-carrier protein] + Malonyl-[acyl-carrier protein] <=> 3-Oxoacyl-[acyl-carrier protein] + CO2 + Acyl-carrier protein (R02768, EC 2.3.1.179, 2.3.1.41). Catalysed by 3-oxoacyl-[acyl-carrier-protein] synthase I: fabB; 3-oxoacyl-[acyl-carrier-protein] synthase II: fabF.
- 3-Oxoacyl-[acyl-carrier protein] <=> (3R)-3-Hydroxyacyl-[acyl-carrier protein]. (3R)-3-Hydroxyacyl-[acyl-carrier protein] + NADP+ <=> 3-Oxoacyl-[acyl-carrier protein] + NADPH + H+ (R02767, EC 1.1.1.100). Catalysed by 3-oxoacyl-[acyl-carrier protein] reductase: fabG.
- (3R)-3-Hydroxyacyl-[acyl-carrier protein] <=> trans-2,3-Dehydroacyl-[acyl-carrier protein]. (3R)-3-Hydroxyacyl-[acyl-carrier protein] <=> trans-2,3-Dehydroacyl-[acyl-carrier protein] + H2O (R10208, EC 4.2.1.59). Catalysed by 3-hydroxyacyl-[acyl-carrier protein] dehydratase / trans-2-decenoyl-[acyl-carrier protein] isomerase: fabA; 3-hydroxyacyl-[acyl-carrier-protein] dehydratase: fabZ.
- trans-2,3-Dehydroacyl-[acyl-carrier protein] <=> Acyl-[acyl-carrier protein]. Acyl-[acyl-carrier protein] + NAD+ <=> trans-2,3-Dehydroacyl-[acyl-carrier protein] + NADH + H+ (R01403, EC 1.3.1.9). Catalysed by enoyl-[acyl-carrier protein] reductase I: fabI.
- trans-2,3-Dehydroacyl-[acyl-carrier protein] <=> Acyl-[acyl-carrier protein]. Acyl-[acyl-carrier protein] + NADP+ <=> trans-2,3-Dehydroacyl-[acyl-carrier protein] + NADPH + H+ (R01404, EC 1.3.1.10). Catalysed by enoyl-[acyl-carrier protein] reductase I: fabI.
- Hexadecanoyl-[acp] + Malonyl-[acyl-carrier protein] => 3-Oxostearoyl-[acp]. Hexadecanoyl-[acp] + Malonyl-[acyl-carrier protein] <=> 3-Oxostearoyl-[acp] + Acyl-carrier protein + CO2 (R07762, EC 2.3.1.179, 2.3.1.41). Catalysed by 3-oxoacyl-[acyl-carrier-protein] synthase I: fabB; 3-oxoacyl-[acyl-carrier-protein] synthase II: fabF.
- 3-Oxostearoyl-[acp] <=> (3R)-3-Hydroxyoctadecanoyl-[acyl-carrier protein]. 3-Oxostearoyl-[acp] + NADPH + H+ <=> (3R)-3-Hydroxyoctadecanoyl-[acyl-carrier protein] + NADP+ (R07763, EC 1.1.1.100). Catalysed by 3-oxoacyl-[acyl-carrier protein] reductase: fabG.
- (3R)-3-Hydroxyoctadecanoyl-[acyl-carrier protein] <=> (2E)-Octadecenoyl-[acp]. (3R)-3-Hydroxyoctadecanoyl-[acyl-carrier protein] <=> (2E)-Octadecenoyl-[acp] + H2O (R07764, EC 2.3.1.-, 4.2.1.-). Catalysed by 3-hydroxyacyl-[acyl-carrier-protein] dehydratase: fabZ.
- (2E)-Octadecenoyl-[acp] <=> Octadecanoyl-[acyl-carrier protein]. (2E)-Octadecenoyl-[acp] + NADH + H+ <=> Octadecanoyl-[acyl-carrier protein] + NAD+ (R07765, EC 1.3.1.9). Catalysed by enoyl-[acyl-carrier protein] reductase I: fabI.
- trans-Dec-2-enoyl-[acp] <=> cis-Dec-3-enoyl-[acp] (R07639, EC 5.3.3.14). Catalysed by 3-hydroxyacyl-[acyl-carrier protein] dehydratase / trans-2-decenoyl-[acyl-carrier protein] isomerase: fabA.
- Long-chain fatty acid => Long-chain acyl-CoA. ATP + Long-chain fatty acid + CoA <=> AMP + Diphosphate + Long-chain acyl-CoA (R00390, EC 6.2.1.3). Catalysed by long-chain-fatty-acid---CoA ligase: fadD.

## Modules complete in this genome
- beta-Oxidation, acyl-CoA synthesis (M00086)
- Fatty acid biosynthesis, initiation (M00082)
- Fatty acid biosynthesis, elongation (M00083)
